AGORA2 Bacillus cereus AND1407: Thiamine metabolism
Organism: Bacillus cereus AND1407
17 reactions and 26 genes.

1. 4-amino-5-hydroxymethyl-2-methylpyrimidine synthetase
   5-amino-1-(5-phospho-D-ribosyl)imidazole + H2O => 4-Amino-5-hydroxymethyl-2-methylpyrimidine + glycolaldehyde + 0.5 O2 + phosphate  (cytosol)
   Genes: IC5_RS21490

2. hydroxymethylpyrimidine kinase (ATP), EC 2.7.1.49
   4-Amino-5-hydroxymethyl-2-methylpyrimidine + ATP => 4-Amino-2-methyl-5-phosphomethylpyrimidine + ADP + H+  (cytosol)
   Genes: IC5_RS27245

3. phosphomethylpyrimidine kinase, EC 2.7.4.7
   4-Amino-2-methyl-5-phosphomethylpyrimidine + ATP => 2-Methyl-4-amino-5-hydroxymethylpyrimidine diphosphate + ADP  (cytosol)
   Genes: 1053166.3.5443_18.peg

4. thiamine-phosphate diphosphorylase, EC 2.5.1.3
   2-Methyl-4-amino-5-hydroxymethylpyrimidine diphosphate + 4-Methyl-5-(2-phosphoethyl)-thiazole + H+ => Diphosphate + Thiamin monophosphate  (cytosol)
   Genes: IC5_RS23590

5. thiamine-phosphate kinase, EC 2.7.4.16
   ATP + Thiamin monophosphate => ADP + Thiamine diphosphate  (cytosol)

6. Thiamin Pyrophosphatase, EC 3.6.1.-, 3.6.1.15
   H2O + Thiamine diphosphate => H+ + phosphate + Thiamin monophosphate  (cytosol)
   Genes: WP_000815938.1

7. Thiamine-phosphate diphosphorylase
   2-Methyl-4-amino-5-hydroxymethylpyrimidine diphosphate + 4-Methyl-5-[2-(phosphonooxy)ethyl]-1,3-thiazole-2-carboxylate + 2 H+ <=> CO2 + Diphosphate + Thiamin monophosphate  (cytosol)
   Genes: 1053166.3.4760_5.peg

8. 4-amino-2-methyl-5-phosphomethylpyrimidine synthetase
   5-amino-1-(5-phospho-D-ribosyl)imidazole + H2O + NAD+ => 4-Amino-2-methyl-5-phosphomethylpyrimidine + 2 Formate + 3 H+ + NADH  (cytosol)

9. 4-amino-2-methyl-5-phosphomethylpyrimidine synthetase
   5-amino-1-(5-phospho-D-ribosyl)imidazole + S-Adenosyl-L-methionine => 4-Amino-2-methyl-5-phosphomethylpyrimidine + carbon monoxide + 5-Deoxyadenosine + Formate + 2 H+ + L-methionine  (cytosol)
   Genes: 1053166.3.4338_16.peg

10. Glycine oxidase, EC 1.4.3.19
   Glycine + O2 => Hydrogen peroxide + Iminoglycine  (cytosol)
   Genes: 1053166.3.5439.peg

11. Thiazole synthase
   1-deoxy-D-xylulose 5-phosphate + Iminoglycine + Thiocarboxy-[ThiS protein] <=> 2-[(2R,5Z)-2-Carboxy-4-methylthiazol-5(2H)-ylidene]ethyl phosphate + 2 H2O + H+ + [ThiS protein]  (cytosol)
   Genes: 1053166.3.5441.peg

12. Glycine oxidase, EC 1.4.3.19, 1.4.3.3
   Glycine + H2O + O2 => glyoxylate + Hydrogen peroxide + Ammonium  (cytosol)
   Genes: IC5_RS27225 or WP_000335190.1

13. tRNA uracil 4-sulfurtransferase
   Adenylyl-[ThiS protein] + S-sulfanylcysteine-[IscS protein] + NADPH <=> AMP + HS-[IscS protein] + NADP+ + Thiocarboxy-[ThiS protein]  (cytosol)
   Genes: 1053166.3.2498_15.peg

14. thiazole phosphate synthesis
   ATP + L-cysteine + 1-deoxy-D-xylulose 5-phosphate + L-tyrosine => 4-Hydroxy-benzyl alcohol + 4-Methyl-5-(2-phosphoethyl)-thiazole + L-alanine + AMP + CO2 + H2O + H+ + Diphosphate  (cytosol)
   Genes: unknown gene and IC5_RS27230 and (IC5_RS13515 or IC5_RS13345 or WP_001020767.1 or WP_000439906.1 or WP_000973746.1) and IC5_RS27235 and unknown gene and IC5_RS27240

15. Thiamin Pyrophosphokinase (Ec 2.7.6.2)
   ATP + Thiamin => AMP + H+ + Thiamine diphosphate  (cytosol)
   Genes: IC5_RS17050

16. thiaminase, EC 3.5.99.2
   H2O + Thiamin => 4-Amino-5-hydroxymethyl-2-methylpyrimidine + 4-Methyl-5-(2-hydroxyethyl)-thiazole + H+  (cytosol)
   Genes: IC5_RS07795 or (WP_001024206.1 or IC5_RS16005)

17. hydroxyethylthiazole kinase, EC 2.7.1.50
   4-Methyl-5-(2-hydroxyethyl)-thiazole + ATP => 4-Methyl-5-(2-phosphoethyl)-thiazole + ADP + H+  (cytosol)
   Genes: IC5_RS23595 or WP_001080178.1